Escherichia_albertii_Metacyc (JunGeng/Microbiota-D3), a genome-scale metabolic model of Escherichia albertii: subsystems with one or two reactions (part 2 of 6)

pseudouridine degradation
- ribose-5-phosphate + uracil <=> pseudouridine 5'-phosphate + H2O in the system. pseudouridine-5'-phosphate glycosidase (EC 4.2.1.70), encoded by WP_001293153.1.
- ATP + pseudouridine => ADP + H+ + pseudouridine 5'-phosphate in the system. pseudouridine kinase (EC 2.7.1.83), encoded by WP_113623252.1 or WP_113623253.1.

trehalose degradation II (cytosolic)
- ATP + D-Glucose => ADP + D-glucose-6-phosphate + H+ in the system. glucokinase;alpha-D-glucopyranose 6-kinase;ATP:D-glucose 6-phosphotransferase;hexokinase (EC 2.7.1.1, 2.7.1.2), encoded by WP_025238980.1 or nagC [WP_059214634.1] or WP_113623213.1.
- alpha,alpha-trehalose + H2O => alpha-D-glucopyranose + beta-D-glucopyranose in the system. trehalase (EC 3.2.1.28), encoded by WP_044708815.1 or WP_044712163.1.

trehalose degradation IV
- ATP + D-Glucose => ADP + D-glucose-6-phosphate + H+ in the system. glucokinase;alpha-D-glucopyranose 6-kinase;ATP:D-glucose 6-phosphotransferase;hexokinase (EC 2.7.1.1, 2.7.1.2), encoded by WP_025238980.1 or nagC [WP_059214634.1] or WP_113623213.1.

trehalose degradation I (low osmolarity)
- alpha,alpha-trehalose 6-phosphate + H2O => D-glucose-6-phosphate + D-Glucose in the system. trehalose-6-phosphate hydrolase (EC 3.2.1.93), encoded by WP_025237775.1.
- ATP + D-Glucose => ADP + D-glucose-6-phosphate + H+ in the system. glucokinase;alpha-D-glucopyranose 6-kinase;ATP:D-glucose 6-phosphotransferase;hexokinase (EC 2.7.1.1, 2.7.1.2), encoded by WP_025238980.1 or nagC [WP_059214634.1] or WP_113623213.1.

trehalose degradation V
- ATP + D-Glucose => ADP + D-glucose-6-phosphate + H+ in the system. glucokinase;alpha-D-glucopyranose 6-kinase;ATP:D-glucose 6-phosphotransferase;hexokinase (EC 2.7.1.1, 2.7.1.2), encoded by WP_025238980.1 or nagC [WP_059214634.1] or WP_113623213.1.
- alpha-D-glucopyranose 1-phosphate <=> D-glucose-6-phosphate in the system. phosphoglucomutase;alpha-phosphoglucomutase (EC 5.4.2.2), encoded by WP_113622856.1.

GDP-glucose biosynthesis
- ATP + D-Glucose => ADP + D-glucose-6-phosphate + H+ in the system. glucokinase;alpha-D-glucopyranose 6-kinase;ATP:D-glucose 6-phosphotransferase;hexokinase (EC 2.7.1.1, 2.7.1.2), encoded by WP_025238980.1 or nagC [WP_059214634.1] or WP_113623213.1.
- alpha-D-glucopyranose 1-phosphate <=> D-glucose-6-phosphate in the system. phosphoglucomutase;alpha-phosphoglucomutase (EC 5.4.2.2), encoded by WP_113622856.1.

oleate beta-oxidation (thioesterase-dependent, yeast)
- (2E,5Z)-tetradecenoyl-CoA <=> (3E,5Z)-tetradeca-3,5-dienoyl-CoA in the system. Delta3-cis-Delta2-trans-enoyl-CoA isomerase;Delta3,Delta2-enoyl-CoA isomerase (EC 5.3.3.8), encoded by WP_113623024.1.
- (3E,5Z)-tetradeca-3,5-dienoyl-CoA + H2O => coenzyme A + (3E,5Z)-tetradecadienoate + H+ in the system. acyl-CoA thioesterase, encoded by WP_001194529.1.

UDP-alpha-D-glucose biosynthesis I
- alpha-D-glucopyranose 1-phosphate + H+ + UTP <=> UDP-alpha-D-glucose + diphosphate in the system. UTP-glucose-1-phosphate uridylyltransferase;UTP--glucose-1-phosphate uridylyltransferase;UDP-glucose pyrophosphorylase;UTPmdashglucose-1-phosphate uridylyltransferase;UTP:glucose-1-phosphate uridylyltransferase;UDP-galactose/glucose pyrophosphorylase;UDP-D-glucose pyrophosphorylase (EC 2.7.7.64, 2.7.7.9), encoded by WP_000183060.1 or WP_059253246.1. PMID 16829585.
- alpha-D-glucopyranose 1-phosphate <=> D-glucose-6-phosphate in the system. phosphoglucomutase;alpha-phosphoglucomutase (EC 5.4.2.2), encoded by WP_113622856.1.

glycogen biosynthesis I (from ADP-D-Glucose)
- ATP + alpha-D-glucopyranose 1-phosphate + H+ => ADP-alpha-D-glucose + diphosphate in the system. ADP-glucose pyrophosphorylase;glucose 1-phosphate adenylyltransferase;glucose-1-phosphate adenylyltransferase (EC 2.7.7.27), encoded by glgC [WP_000253986.1].
- alpha-D-glucopyranose 1-phosphate <=> D-glucose-6-phosphate in the system. phosphoglucomutase;alpha-phosphoglucomutase (EC 5.4.2.2), encoded by WP_113622856.1.

superpathway of glycolysis and the Entner-Doudoroff pathway
- D-glucose-6-phosphate + NADP+ => 6-phospho D-glucono-1,5-lactone + NADPH + H+ in the system. glucose-6-phosphate dehydrogenase;glucose-6-phosphate 1-dehydrogenase;NADP+-dependent glucose-6-phosphate dehydrogenase (EC 1.1.1.49), encoded by zwf [WP_000301734.1].
- 6-phospho D-glucono-1,5-lactone + H2O => D-gluconate 6-phosphate + H+ in the system. 6-phosphogluconolactonase (EC 3.1.1.31), encoded by WP_000815409.1.

Escherichia coli serotype O9a O-antigen biosynthesis
- di-trans,octa-cis-undecaprenyl phosphate + UDP-N-acetyl-alpha-D-glucosamine => N-acetyl-alpha-D-glucosaminyldiphospho-ditrans,octacis-undecaprenol + UMP in the system. undecaprenyl-phosphate N-acetylglucosaminyl 1-phosphate transferase;UDP-N-acetylglucosaminemdashundecaprenyl-phosphate N-acetylglucosaminephosphotransferase (EC 2.7.8.33), encoded by WP_001050963.1.

beta-D-galactosaminyl-(1rarr3)-N-acetyl-alpha-D-galactosamine biosynthesis
- di-trans,octa-cis-undecaprenyl phosphate + UDP-N-acetyl-alpha-D-glucosamine => N-acetyl-alpha-D-glucosaminyldiphospho-ditrans,octacis-undecaprenol + UMP in the system. undecaprenyl-phosphate N-acetylglucosaminyl 1-phosphate transferase;UDP-N-acetylglucosaminemdashundecaprenyl-phosphate N-acetylglucosaminephosphotransferase (EC 2.7.8.33), encoded by WP_001050963.1.

Escherichia coli serotype O86 O-antigen biosynthesis
- di-trans,octa-cis-undecaprenyl phosphate + UDP-N-acetyl-alpha-D-glucosamine => N-acetyl-alpha-D-glucosaminyldiphospho-ditrans,octacis-undecaprenol + UMP in the system. undecaprenyl-phosphate N-acetylglucosaminyl 1-phosphate transferase;UDP-N-acetylglucosaminemdashundecaprenyl-phosphate N-acetylglucosaminephosphotransferase (EC 2.7.8.33), encoded by WP_001050963.1.

2-O-alpha-mannosyl-D-glycerate degradation
- ATP + (R)-glycerate => 2-phospho-D-glycerate + ADP + H+ in the system. glycerate 2-kinase (EC 2.7.1.165), encoded by WP_044710327.1.

ribose phosphorylation
- beta-D-ribopyranose <=> beta-D-ribofuranose in the system. D-ribose pyranase (EC 5.4.99.62), encoded by rbsD [WP_024164881.1].
- ATP + D-Ribose => ADP + ribose-5-phosphate + H+ in the system. ribokinase (EC 2.7.1.15), encoded by WP_044710743.1.

gentisate degradation I
- gentisate + oxygen => 3-maleylpyruvate + H+ in the system. gentisate 1,2-dioxygenase (EC 1.13.11.4), encoded by WP_044708590.1.
- 3-fumarylpyruvate + H2O => fumarate + H+ + pyruvate in the system. 3-fumarylpyruvate hydrolase (EC 3.7.1.20), encoded by PS053_RS06120 [WP_000196037.1]. PMID 2256782.

gentisate degradation II
- gentisate + oxygen => 3-maleylpyruvate + H+ in the system. gentisate 1,2-dioxygenase (EC 1.13.11.4), encoded by WP_044708590.1.

salicylate degradation IV
- gentisate + oxygen => 3-maleylpyruvate + H+ in the system. gentisate 1,2-dioxygenase (EC 1.13.11.4), encoded by WP_044708590.1.

L-galactonate degradation
- aldehydo-L-galactonate + NAD+ <=> D-tagaturonate + NADH + H+ in the system. L-galactonate 5-dehydrogenase;L-galactonate oxidoreductase (EC 1.1.1.414), encoded by lgoD [WP_000106018.1] or WP_059238312.1 or WP_113623120.1.

tetrahydrofolate salvage from 5,10-methenyltetrahydrofolate
- 5-10-METHENYL-THF-GLU-N + H2O <=> FORMYL-THF-GLU-N + H+ in the system. methenyl tetrahydrofolate cyclohydrolase;methenyltetrahydrofolate cyclohydrolase;5,10-methenyltetrahydrofolate 5-hydrolase (decyclizing);5,10-methenyl-tetrahydropteroyl-[gamma-Glu] 5-hydrolase (decyclizing) (EC 3.5.4.9), encoded by WP_044713333.1.
- N1-(5-phospho-beta-D-ribosyl)glycinamide + FORMYL-THF-GLU-N <=> N2-formyl-N1-(5-phospho-beta-D-ribosyl)glycinamide + H+ + H4PteGlun in the system. phosphoribosylglycinamide formyltransferase (EC 2.1.2.2), encoded by purN [WP_001028601.1].

aminopropylcadaverine biosynthesis
- L-lysine + H+ => cadaverine + CO2 in the system. lysine decarboxylase;L-lysine decarboxylase (EC 4.1.1.18), encoded by cadA [WP_002460343.1].
- cadaverine + S-adenosyl 3-(methylsulfanyl)propylamine => S-methyl-5'-thioadenosine + aminopropylcadaverine + H+ in the system. aminopropylcadaverine synthase, encoded by WP_000818484.1.

pectin degradation II
- aldehydo-D-galacturonate <=> D-tagaturonate in the system. D-galacturonate isomerase (EC 5.3.1.12), encoded by uxaC [WP_000187456.1].

D-galactose detoxification
- alpha-D-galactopyranose + ATP <=> ADP + alpha-D-galactose 1-phosphate + H+ in the system. galactokinase (EC 2.7.1.6), encoded by WP_113622847.1.
- UDP-alpha-D-glucose <=> UDP-alpha-D-galactose in the system. UDP-glucose 4-epimerase;UDP-galactose 4-epimerase;UDP-D-glucose/UDP-D-galactose 4-epimerase;UDP-glucose-4-epimerase (EC 5.1.3.2), encoded by WP_044710111.1.

D-galactarate degradation II
- D-galactarate => 5-dehydro-4-deoxy-D-glucarate + H2O in the system. galactarate dehydratase;D-galactarate dehydratase (EC 4.2.1.42), encoded by WP_059254029.1.

4-aminobutanoate degradation II
- 2-oxoglutarate + 4-aminobutanoate <=> L-glutamate + succinate semialdehyde in the system. 4-aminobutyrate transaminase;gamma-aminobutyrate transaminase;4-aminobutyrate aminotransferase (EC 2.6.1.19), encoded by WP_000069264.1 or WP_044707833.1.
- NADP+ + succinate semialdehyde + H2O => NADPH + 2 H+ + succinate in the system. NADP+-dependent succinate-semialdehyde dehydrogenase;succinate semialdehyde dehydrogenase;succinate-semialdehyde dehydrogenase (NADP+) (EC 1.2.1.79), encoded by WP_044707831.1.

4-aminobutanoate degradation V
- 2-oxoglutarate + 4-aminobutanoate <=> L-glutamate + succinate semialdehyde in the system. 4-aminobutyrate transaminase;gamma-aminobutyrate transaminase;4-aminobutyrate aminotransferase (EC 2.6.1.19), encoded by WP_000069264.1 or WP_044707833.1.
- butanoyl-CoA + ETF-Oxidized + H+ <=> crotonyl-CoA + ETF-Reduced in the system. butyryl-CoA dehydrogenase;butanoyl-CoA dehydrogenase (EC 1.3.8.1), encoded by PS053_RS10415 [WP_001053228.1]. PMID 13130521, 13319294, 13130522, 7601336.

4-aminobutanoate degradation III
- 2-oxoglutarate + 4-aminobutanoate <=> L-glutamate + succinate semialdehyde in the system. 4-aminobutyrate transaminase;gamma-aminobutyrate transaminase;4-aminobutyrate aminotransferase (EC 2.6.1.19), encoded by WP_000069264.1 or WP_044707833.1.

4-aminobutanoate degradation I
- 2-oxoglutarate + 4-aminobutanoate <=> L-glutamate + succinate semialdehyde in the system. 4-aminobutyrate transaminase;gamma-aminobutyrate transaminase;4-aminobutyrate aminotransferase (EC 2.6.1.19), encoded by WP_000069264.1 or WP_044707833.1.
- NAD+ + succinate semialdehyde + H2O => NADH + 2 H+ + succinate in the system. succinate semialdehyde dehydrogenase, NAD+-dependent;succinate-semialdehyde dehydrogenase (NAD+) (EC 1.2.1.24), encoded by WP_044709891.1 or WP_044715857.1.

felinine and 3-methyl-3-sulfanylbutan-1-ol biosynthesis
- 2-iminopropanoate + H2O => ammonium + pyruvate in the system. 2-iminopropanoate deaminase (EC 3.5.99.10), encoded by PS053_RS17425 [WP_000047542.1] or PS053_RS11045 [WP_025238282.1].

D-serine degradation
- 2-iminopropanoate + H2O => ammonium + pyruvate in the system. 2-iminopropanoate deaminase (EC 3.5.99.10), encoded by PS053_RS17425 [WP_000047542.1] or PS053_RS11045 [WP_025238282.1].

L-tryptophan degradation II (via pyruvate)
- 2-iminopropanoate + H2O => ammonium + pyruvate in the system. 2-iminopropanoate deaminase (EC 3.5.99.10), encoded by PS053_RS17425 [WP_000047542.1] or PS053_RS11045 [WP_025238282.1].

L-cysteine degradation II
- 2-iminopropanoate + H2O => ammonium + pyruvate in the system. 2-iminopropanoate deaminase (EC 3.5.99.10), encoded by PS053_RS17425 [WP_000047542.1] or PS053_RS11045 [WP_025238282.1].

L-serine degradation
- 2-iminopropanoate + H2O => ammonium + pyruvate in the system. 2-iminopropanoate deaminase (EC 3.5.99.10), encoded by PS053_RS17425 [WP_000047542.1] or PS053_RS11045 [WP_025238282.1].

L-cysteine biosynthesis III (from L-homocysteine)
- 2-iminobutanoate + H+ + H2O => 2-oxobutanoate + ammonium in the system. 2-iminobutanoate deaminase (EC 3.5.99.10), encoded by PS053_RS17425 [WP_000047542.1] or PS053_RS11045 [WP_025238282.1].

L-methionine degradation II
- 2-iminobutanoate + H+ + H2O => 2-oxobutanoate + ammonium in the system. 2-iminobutanoate deaminase (EC 3.5.99.10), encoded by PS053_RS17425 [WP_000047542.1] or PS053_RS11045 [WP_025238282.1].

hypoglycin biosynthesis
- 2-iminobutanoate + H+ + H2O => 2-oxobutanoate + ammonium in the system. 2-iminobutanoate deaminase (EC 3.5.99.10), encoded by PS053_RS17425 [WP_000047542.1] or PS053_RS11045 [WP_025238282.1].

lactate biosynthesis (archaea)
- L-fuculose 1-phosphate => glycerone phosphate + (S)-lactaldehyde in the system. L-fuculose-phosphate aldolase;L-fuculose-1-phosphate aldolase (EC 4.1.2.17), encoded by WP_000440785.1.

sucrose degradation I (sucrose phosphotransferase)
- ATP + beta-D-fructofuranose => ADP + beta-D-fructofuranose 6-phosphate + H+ in the system. fructokinase;ATP:D-fructose 6-phosphotransferase;manno(fructo)kinase (EC 2.7.1.4), encoded by WP_001219340.1.

sucrose degradation VII (sucrose 3-dehydrogenase)
- ATP + beta-D-fructofuranose => ADP + beta-D-fructofuranose 6-phosphate + H+ in the system. fructokinase;ATP:D-fructose 6-phosphotransferase;manno(fructo)kinase (EC 2.7.1.4), encoded by WP_001219340.1.

D-sorbitol degradation I
- ATP + beta-D-fructofuranose => ADP + beta-D-fructofuranose 6-phosphate + H+ in the system. fructokinase;ATP:D-fructose 6-phosphotransferase;manno(fructo)kinase (EC 2.7.1.4), encoded by WP_001219340.1.
- NAD+ + D-sorbitol <=> keto-D-fructose + NADH + H+ in the system. D-sorbitol dehydrogenase;L-sorbitol dehydrogenase (EC 1.1.1.14), encoded by WP_001393448.1. PMID 19723296, 21212945.

methyl phomopsenoate biosynthesis
- isopentenyl diphosphate + geranyl diphosphate => (2E,6E)-farnesyl diphosphate + diphosphate in the system. farnesyl diphosphate synthase;omega,E,E-farnesyl diphosphate synthase;farnesyl pyrophosphate synthase (EC 2.5.1.10), encoded by WP_044712964.1.

monoacylglycerol metabolism (yeast)
- 1-oleoyl-sn-glycerol + H2O => glycerol + oleate + H+ in the system. 1-oleoylglycerol lipase (EC 3.1.1.23), encoded by PS053_RS12165 [WP_044709567.1]. PMID 20554061.

carbon tetrachloride degradation II
- formate + NADP+ <=> CO2 + NADPH in the system. NADP-dependent formate dehydrogenase (EC 1.17.1.10), encoded by WP_113623150.1.

5,6-dimethylbenzimidazole biosynthesis I (aerobic)
- ATP + riboflavin => ADP + FMN + H+ in the system. riboflavin kinase (EC 2.7.1.26), encoded by WP_113622964.1.
- FMN + NADH-P-OR-NOP + 2 H+ => FMNH2 + NAD(P)+ in the system. FMN reductase [NAD(P)H] (EC 1.5.1.39), encoded by fre [WP_002460532.1].

bacterial bioluminescence
- FMN + NADH-P-OR-NOP + 2 H+ => FMNH2 + NAD(P)+ in the system. FMN reductase [NAD(P)H] (EC 1.5.1.39), encoded by fre [WP_002460532.1].

GDP-D-glycero-alpha-D-manno-heptose biosynthesis
- Sedoheptulose7-phosphate => D-glycero-D-manno-heptose 7-phosphate in the system. D-sedoheptulose 7-phosphate isomerase (EC 5.3.1.28), encoded by lpcA [WP_000284050.1] or diaA [WP_001158034.1].

detoxification of reactive carbonyls in chloroplasts
- methylglyoxal + NADPH + H+ => acetol + NADP+ in the system. methylglyoxal reductase, encoded by dkgA [WP_000013161.1] or WP_000262188.1 or yqhD [WP_001058795.1].

methylglyoxal degradation III
- methylglyoxal + NADPH + H+ => acetol + NADP+ in the system. methylglyoxal reductase, encoded by dkgA [WP_000013161.1] or WP_000262188.1 or yqhD [WP_001058795.1].
- NAD+ + (S)-propane-1,2-diol <=> acetol + NADH + H+ in the system. L-1,2-propanediol dehydrogenase;L-1,2-propanediol reductase, encoded by WP_000373983.1 or WP_059238266.1.

pyruvate fermentation to acetate VIII
- acetaldehyde + NADP+ + H2O => acetate + NADPH + 2 H+ in the system. acetaldehyde:NADP+ oxidoreductase;acetaldehyde dehydrogenase (EC 1.2.1.4), encoded by aldB [WP_002460288.1].

flavin biosynthesis IV (mammalian)
- ATP + riboflavin => ADP + FMN + H+ in the system. riboflavin kinase (EC 2.7.1.26), encoded by WP_113622964.1.
- ATP + FMN + H+ => FAD + diphosphate in the system. FAD synthetase;FMN adenylyltransferase (EC 2.7.7.2), encoded by WP_113622964.1.

pyrimidine ribonucleosides salvage III
- cytidine + H2O => cytosine + D-Ribose in the system. cytidine nucleosidase (EC 3.2.2.3), encoded by WP_044708065.1 or WP_054411511.1.

methanol oxidation to carbon dioxide
- an oxidized electron carrier + formate + H+ => CO2 + A(H2) in the system. formate dehydrogenase (EC 1.17.99.7), encoded by fdhF [WP_077629437.1].

tRNA-uridine 2-thiolation (thermophilic bacteria)
- L-cysteine + -Cys- => L-alanine + C15812 in the system. cysteine desulfurase;L-cysteine:[protein cysteine] sulfurtransferase, encoded by iscS [WP_001295373.1].

tRNA-uridine 2-thiolation (mammalian mitochondria)
- L-cysteine + -Cys- => L-alanine + C15812 in the system. cysteine desulfurase;L-cysteine:[protein cysteine] sulfurtransferase, encoded by iscS [WP_001295373.1].

tRNA-uridine 2-thiolation (cytoplasmic)
- L-cysteine + -Cys- => L-alanine + C15812 in the system. cysteine desulfurase;L-cysteine:[protein cysteine] sulfurtransferase, encoded by iscS [WP_001295373.1].

L-alanine biosynthesis III
- L-cysteine + -Cys- => L-alanine + C15812 in the system. cysteine desulfurase;L-cysteine:[protein cysteine] sulfurtransferase, encoded by iscS [WP_001295373.1].

unsaturated, even numbered fatty acid beta-oxidation
- trans-2,3-dehydroacyl-CoA + H2O => (3S)-3-hydroxyacyl-CoA in the system. enoyl-CoA hydratase;(3S)-3-hydroxyacyl-CoA hydro-lyase;2-enoyl-CoA hydratase;Enoyl-CoA hydratase, mitochondrial (EC 4.2.1.17), encoded by WP_113623024.1 or WP_113623235.1.
- D-3-HYDROXYACYL-COA <=> (3S)-3-hydroxyacyl-CoA in the system. 3-hydroxyacyl-CoA epimerase;3-hydroxybutyryl-CoA epimerase (EC 5.1.2.3), encoded by WP_113623024.1 or WP_113623235.1.

methyl ketone biosynthesis (engineered)
- trans-2,3-dehydroacyl-CoA + H2O => (3S)-3-hydroxyacyl-CoA in the system. enoyl-CoA hydratase;(3S)-3-hydroxyacyl-CoA hydro-lyase;2-enoyl-CoA hydratase;Enoyl-CoA hydratase, mitochondrial (EC 4.2.1.17), encoded by WP_113623024.1 or WP_113623235.1.
- (3S)-3-hydroxyacyl-CoA + NAD+ => 3-KETOACYL-COA + NADH + H+ in the system. 3-hydroxyacyl-CoA dehydrogenase;(S)-3-hydroxyacyl-CoA:NAD+ oxidoreductase;Hydroxyacyl-coenzyme A dehydrogenase, mitochondrial;3S-hydroxyacyl-CoA dehydrogenase;3-hydroxyacyl-CoA dehydrogenase type-2 (EC 1.1.1.35), encoded by WP_113623024.1 or WP_113623235.1.

taurine degradation IV
- 2-oxoglutarate + oxygen + taurine => CO2 + 2-aminoacetaldehyde + H+ + sulfite + succinate in the system. alpha-ketoglutarate-dependent taurine dioxygenase (EC 1.14.11.17), encoded by WP_044710319.1.

fatty acid beta-oxidation III (unsaturated, odd number)
- CIS-DELTA3-ENOYL-COA <=> trans-2,3-dehydroacyl-CoA in the system. dodecenoyl-CoA D-isomerase;enoyl-CoA isomerase;d3,d2-Enoyl-CoA Isomerase;Delta3-cis-Delta2-trans-enoyl-CoA isomerase;3,2-trans-enoyl-CoA isomerase;Delta3,Delta2-enoyl-CoA isomerase;enoyl-CoA (cis)-(trans) isomerase (EC 5.3.3.8), encoded by WP_113623024.1 or WP_113623235.1.

phosphatidylcholine resynthesis via glycerophosphocholine
- Lecithin + 2 H2O => 2 Carboxylates + sn-glycero-3-phosphocholine + 2 H+ in the system. phosphatidyl phospholipase B, encoded by rssA [WP_010342443.1]. PMID 15044461, 15611060, 16731034.

conversion of succinate to propanoate
- propanoyl-CoA + succinate <=> propanoate + succinyl-CoA in the system. propionyl-CoA:succinate CoA transferase, encoded by scpC [WP_001027665.1].
- (R)-methylmalonyl-CoA <=> succinyl-CoA in the system. methylmalonyl-CoA mutase (EC 5.4.99.2), encoded by WP_113623141.1.

dTDP-L-daunosamine biosynthesis
- alpha-D-glucopyranose 1-phosphate + H+ + dTTP => dTDP-alpha-D-glucose + diphosphate in the system. glucose-1-phosphate thymidylyltransferase;dTDP-glucose pyrophosphorylase (EC 2.7.7.24), encoded by WP_000676047.1.
- dTDP-alpha-D-glucose => dTDP-4-dehydro-6-deoxy-alpha-D-glucopyranose + H2O in the system. dTDP-glucose 4,6-dehydratase;dTDP-D-glucose 4,6-dehydratase;dTDP-glucose-4,6-dehydratase (EC 4.2.1.46), encoded by WP_059239487.1.

dTDP-D-ravidosamine and dTDP-4-acetyl-D-ravidosamine biosynthesis
- alpha-D-glucopyranose 1-phosphate + H+ + dTTP => dTDP-alpha-D-glucose + diphosphate in the system. glucose-1-phosphate thymidylyltransferase;dTDP-glucose pyrophosphorylase (EC 2.7.7.24), encoded by WP_000676047.1.
- dTDP-alpha-D-glucose => dTDP-4-dehydro-6-deoxy-alpha-D-glucopyranose + H2O in the system. dTDP-glucose 4,6-dehydratase;dTDP-D-glucose 4,6-dehydratase;dTDP-glucose-4,6-dehydratase (EC 4.2.1.46), encoded by WP_059239487.1.

dTDP-beta-L-digitoxose biosynthesis
- alpha-D-glucopyranose 1-phosphate + H+ + dTTP => dTDP-alpha-D-glucose + diphosphate in the system. glucose-1-phosphate thymidylyltransferase;dTDP-glucose pyrophosphorylase (EC 2.7.7.24), encoded by WP_000676047.1.
- dTDP-alpha-D-glucose => dTDP-4-dehydro-6-deoxy-alpha-D-glucopyranose + H2O in the system. dTDP-glucose 4,6-dehydratase;dTDP-D-glucose 4,6-dehydratase;dTDP-glucose-4,6-dehydratase (EC 4.2.1.46), encoded by WP_059239487.1.

dTDP-D-forosamine biosynthesis
- alpha-D-glucopyranose 1-phosphate + H+ + dTTP => dTDP-alpha-D-glucose + diphosphate in the system. glucose-1-phosphate thymidylyltransferase;dTDP-glucose pyrophosphorylase (EC 2.7.7.24), encoded by WP_000676047.1.
- dTDP-alpha-D-glucose => dTDP-4-dehydro-6-deoxy-alpha-D-glucopyranose + H2O in the system. dTDP-glucose 4,6-dehydratase;dTDP-D-glucose 4,6-dehydratase;dTDP-glucose-4,6-dehydratase (EC 4.2.1.46), encoded by WP_059239487.1.

dTDP-D-olivose, dTDP-D-oliose and dTDP-D-mycarose biosynthesis
- alpha-D-glucopyranose 1-phosphate + H+ + dTTP => dTDP-alpha-D-glucose + diphosphate in the system. glucose-1-phosphate thymidylyltransferase;dTDP-glucose pyrophosphorylase (EC 2.7.7.24), encoded by WP_000676047.1.
- dTDP-alpha-D-glucose => dTDP-4-dehydro-6-deoxy-alpha-D-glucopyranose + H2O in the system. dTDP-glucose 4,6-dehydratase;dTDP-D-glucose 4,6-dehydratase;dTDP-glucose-4,6-dehydratase (EC 4.2.1.46), encoded by WP_059239487.1.

dTDP-L-olivose biosynthesis
- alpha-D-glucopyranose 1-phosphate + H+ + dTTP => dTDP-alpha-D-glucose + diphosphate in the system. glucose-1-phosphate thymidylyltransferase;dTDP-glucose pyrophosphorylase (EC 2.7.7.24), encoded by WP_000676047.1.
- dTDP-alpha-D-glucose => dTDP-4-dehydro-6-deoxy-alpha-D-glucopyranose + H2O in the system. dTDP-glucose 4,6-dehydratase;dTDP-D-glucose 4,6-dehydratase;dTDP-glucose-4,6-dehydratase (EC 4.2.1.46), encoded by WP_059239487.1.

dTDP-L-megosamine biosynthesis
- alpha-D-glucopyranose 1-phosphate + H+ + dTTP => dTDP-alpha-D-glucose + diphosphate in the system. glucose-1-phosphate thymidylyltransferase;dTDP-glucose pyrophosphorylase (EC 2.7.7.24), encoded by WP_000676047.1.
- dTDP-alpha-D-glucose => dTDP-4-dehydro-6-deoxy-alpha-D-glucopyranose + H2O in the system. dTDP-glucose 4,6-dehydratase;dTDP-D-glucose 4,6-dehydratase;dTDP-glucose-4,6-dehydratase (EC 4.2.1.46), encoded by WP_059239487.1.

dTDP-beta-L-4-epi-vancosamine biosynthesis
- alpha-D-glucopyranose 1-phosphate + H+ + dTTP => dTDP-alpha-D-glucose + diphosphate in the system. glucose-1-phosphate thymidylyltransferase;dTDP-glucose pyrophosphorylase (EC 2.7.7.24), encoded by WP_000676047.1.
- dTDP-alpha-D-glucose => dTDP-4-dehydro-6-deoxy-alpha-D-glucopyranose + H2O in the system. dTDP-glucose 4,6-dehydratase;dTDP-D-glucose 4,6-dehydratase;dTDP-glucose-4,6-dehydratase (EC 4.2.1.46), encoded by WP_059239487.1.

dTDP-L-rhamnose biosynthesis
- alpha-D-glucopyranose 1-phosphate + H+ + dTTP => dTDP-alpha-D-glucose + diphosphate in the system. glucose-1-phosphate thymidylyltransferase;dTDP-glucose pyrophosphorylase (EC 2.7.7.24), encoded by WP_000676047.1.
- dTDP-alpha-D-glucose => dTDP-4-dehydro-6-deoxy-alpha-D-glucopyranose + H2O in the system. dTDP-glucose 4,6-dehydratase;dTDP-D-glucose 4,6-dehydratase;dTDP-glucose-4,6-dehydratase (EC 4.2.1.46), encoded by WP_059239487.1.

dTDP-D-desosamine biosynthesis
- alpha-D-glucopyranose 1-phosphate + H+ + dTTP => dTDP-alpha-D-glucose + diphosphate in the system. glucose-1-phosphate thymidylyltransferase;dTDP-glucose pyrophosphorylase (EC 2.7.7.24), encoded by WP_000676047.1.
- dTDP-alpha-D-glucose => dTDP-4-dehydro-6-deoxy-alpha-D-glucopyranose + H2O in the system. dTDP-glucose 4,6-dehydratase;dTDP-D-glucose 4,6-dehydratase;dTDP-glucose-4,6-dehydratase (EC 4.2.1.46), encoded by WP_059239487.1.

dTDP-6-deoxy-alpha-D-allose biosynthesis
- alpha-D-glucopyranose 1-phosphate + H+ + dTTP => dTDP-alpha-D-glucose + diphosphate in the system. glucose-1-phosphate thymidylyltransferase;dTDP-glucose pyrophosphorylase (EC 2.7.7.24), encoded by WP_000676047.1.
- dTDP-alpha-D-glucose => dTDP-4-dehydro-6-deoxy-alpha-D-glucopyranose + H2O in the system. dTDP-glucose 4,6-dehydratase;dTDP-D-glucose 4,6-dehydratase;dTDP-glucose-4,6-dehydratase (EC 4.2.1.46), encoded by WP_059239487.1.

dTDP-alpha-D-mycaminose biosynthesis
- alpha-D-glucopyranose 1-phosphate + H+ + dTTP => dTDP-alpha-D-glucose + diphosphate in the system. glucose-1-phosphate thymidylyltransferase;dTDP-glucose pyrophosphorylase (EC 2.7.7.24), encoded by WP_000676047.1.
- dTDP-alpha-D-glucose => dTDP-4-dehydro-6-deoxy-alpha-D-glucopyranose + H2O in the system. dTDP-glucose 4,6-dehydratase;dTDP-D-glucose 4,6-dehydratase;dTDP-glucose-4,6-dehydratase (EC 4.2.1.46), encoded by WP_059239487.1.

dTDP-3-acetamido-3,6-dideoxy-alpha-D-glucose biosynthesis
- alpha-D-glucopyranose 1-phosphate + H+ + dTTP => dTDP-alpha-D-glucose + diphosphate in the system. glucose-1-phosphate thymidylyltransferase;dTDP-glucose pyrophosphorylase (EC 2.7.7.24), encoded by WP_000676047.1.
- dTDP-alpha-D-glucose => dTDP-4-dehydro-6-deoxy-alpha-D-glucopyranose + H2O in the system. dTDP-glucose 4,6-dehydratase;dTDP-D-glucose 4,6-dehydratase;dTDP-glucose-4,6-dehydratase (EC 4.2.1.46), encoded by WP_059239487.1.

dTDP-N-acetylviosamine biosynthesis
- alpha-D-glucopyranose 1-phosphate + H+ + dTTP => dTDP-alpha-D-glucose + diphosphate in the system. glucose-1-phosphate thymidylyltransferase;dTDP-glucose pyrophosphorylase (EC 2.7.7.24), encoded by WP_000676047.1.
- dTDP-alpha-D-glucose => dTDP-4-dehydro-6-deoxy-alpha-D-glucopyranose + H2O in the system. dTDP-glucose 4,6-dehydratase;dTDP-D-glucose 4,6-dehydratase;dTDP-glucose-4,6-dehydratase (EC 4.2.1.46), encoded by WP_059239487.1.

dTDP-4-O-demethyl-beta-L-noviose biosynthesis
- alpha-D-glucopyranose 1-phosphate + H+ + dTTP => dTDP-alpha-D-glucose + diphosphate in the system. glucose-1-phosphate thymidylyltransferase;dTDP-glucose pyrophosphorylase (EC 2.7.7.24), encoded by WP_000676047.1.
- dTDP-alpha-D-glucose => dTDP-4-dehydro-6-deoxy-alpha-D-glucopyranose + H2O in the system. dTDP-glucose 4,6-dehydratase;dTDP-D-glucose 4,6-dehydratase;dTDP-glucose-4,6-dehydratase (EC 4.2.1.46), encoded by WP_059239487.1.

dTDP-3-acetamido-alpha-D-fucose biosynthesis
- alpha-D-glucopyranose 1-phosphate + H+ + dTTP => dTDP-alpha-D-glucose + diphosphate in the system. glucose-1-phosphate thymidylyltransferase;dTDP-glucose pyrophosphorylase (EC 2.7.7.24), encoded by WP_000676047.1.
- dTDP-alpha-D-glucose => dTDP-4-dehydro-6-deoxy-alpha-D-glucopyranose + H2O in the system. dTDP-glucose 4,6-dehydratase;dTDP-D-glucose 4,6-dehydratase;dTDP-glucose-4,6-dehydratase (EC 4.2.1.46), encoded by WP_059239487.1.

guanylyl molybdenum cofactor biosynthesis
- MoO2-molybdopterin cofactor + GTP + H+ => guanylyl molybdenum cofactor + diphosphate in the system. molybdenum cofactor guanylyltransferase (EC 2.7.7.77), encoded by WP_044711904.1.

DIBOA-glucoside biosynthesis
- (1S,2R)-1-C-(indol-3-yl)glycerol 3-phosphate <=> D-glyceraldehyde 3-phosphate + indole in the system. Indole-3-glycerol phosphate lyase;;indoleglycerol phosphate aldolase;indole-3-glycerol phosphate lyase (EC 4.1.2.8), encoded by WP_044710454.1.

demethylmenaquinol-8 biosynthesis I
- 1,4-dihydroxy-2-naphthoate + all-trans-octaprenyl diphosphate + H+ => CO2 + demethylmenaquinol-8 + diphosphate in the system. 1,4-dihydroxy-2-naphthoate octaprenyltransferase (EC 2.5.1.74), encoded by menA [WP_010342312.1].

L-alanine degradation II (to D-lactate)
- 2-oxoglutarate + L-alanine <=> L-glutamate + pyruvate in the system. alanine aminotransferase;alanine:2-oxoglutarate aminotransferase;alanine transaminase;glutamatemdashpyruvate aminotransferase;L-alanine:2-oxoglutarate aminotransferase (EC 2.6.1.2), encoded by WP_000074522.1 or WP_044708859.1.
- NADH + H+ + pyruvate => (R)-lactate + NAD+ in the system. D-lactate dehydrogenase (EC 1.1.1.28), encoded by ldhA [WP_000762222.1].

vancomycin resistance I
- NADH + H+ + pyruvate => (R)-lactate + NAD+ in the system. D-lactate dehydrogenase (EC 1.1.1.28), encoded by ldhA [WP_000762222.1].

pyruvate fermentation to acetoin III
- acetaldehyde + H+ + pyruvate => ACTN + CO2 in the system. pyruvate decarboxylase;acetoin synthesis, encoded by poxB [WP_000815389.1]. PMID 8424670.

CMP-diacetamido-8-epilegionaminic acid biosynthesis
- UDP-N-acetyl-alpha-D-glucosamine => UDP-2-acetamido-2,6-dideoxy-beta-L-arabino-hex-4-ulose + H2O in the system. UDP-N-acetylglucosamine 4,6-dehydratase;UDP-N-acetylglucosamine 4,6-dehydratase (configuration-inverting) (EC 4.2.1.115), encoded by WP_000460024.1.

superpathway of UDP-N-acetylglucosamine-derived O-antigen building blocks biosynthesis
- UDP-N-acetyl-alpha-D-glucosamine => UDP-2-acetamido-2,6-dideoxy-beta-L-arabino-hex-4-ulose + H2O in the system. UDP-N-acetylglucosamine 4,6-dehydratase;UDP-N-acetylglucosamine 4,6-dehydratase (configuration-inverting) (EC 4.2.1.115), encoded by WP_000460024.1.

UDP-N-acetyl-beta-L-quinovosamine biosynthesis
- UDP-N-acetyl-alpha-D-glucosamine => UDP-2-acetamido-2,6-dideoxy-beta-L-arabino-hex-4-ulose + H2O in the system. UDP-N-acetylglucosamine 4,6-dehydratase;UDP-N-acetylglucosamine 4,6-dehydratase (configuration-inverting) (EC 4.2.1.115), encoded by WP_000460024.1.

UDP-N-acetyl-beta-L-fucosamine biosynthesis
- UDP-N-acetyl-alpha-D-glucosamine => UDP-2-acetamido-2,6-dideoxy-beta-L-arabino-hex-4-ulose + H2O in the system. UDP-N-acetylglucosamine 4,6-dehydratase;UDP-N-acetylglucosamine 4,6-dehydratase (configuration-inverting) (EC 4.2.1.115), encoded by WP_000460024.1.

syringate degradation
- (1E)-4-oxobut-1-ene-1,2,4-tricarboxylate <=> (1E,3E)-4-hydroxybuta-1,3-diene-1,2,4-tricarboxylate in the system. 4-oxalomesaconate tautomerase (EC 5.3.2.8), encoded by WP_113622846.1.
- oxaloacetate + H+ => CO2 + pyruvate in the system. oxaloacetate beta-decarboxylase;oxaloacetate decarboxylase (EC 4.1.1.112), encoded by kdgA [WP_000800512.1].

gallate degradation II
- (1E)-4-oxobut-1-ene-1,2,4-tricarboxylate <=> (1E,3E)-4-hydroxybuta-1,3-diene-1,2,4-tricarboxylate in the system. 4-oxalomesaconate tautomerase (EC 5.3.2.8), encoded by WP_113622846.1.

gallate degradation I
- (1E)-4-oxobut-1-ene-1,2,4-tricarboxylate <=> (1E,3E)-4-hydroxybuta-1,3-diene-1,2,4-tricarboxylate in the system. 4-oxalomesaconate tautomerase (EC 5.3.2.8), encoded by WP_113622846.1.

methylgallate degradation
- (1E)-4-oxobut-1-ene-1,2,4-tricarboxylate <=> (1E,3E)-4-hydroxybuta-1,3-diene-1,2,4-tricarboxylate in the system. 4-oxalomesaconate tautomerase (EC 5.3.2.8), encoded by WP_113622846.1.
- oxaloacetate + H+ => CO2 + pyruvate in the system. oxaloacetate beta-decarboxylase;oxaloacetate decarboxylase (EC 4.1.1.112), encoded by kdgA [WP_000800512.1].

protocatechuate degradation I (meta-cleavage pathway)
- (1E)-4-oxobut-1-ene-1,2,4-tricarboxylate <=> (1E,3E)-4-hydroxybuta-1,3-diene-1,2,4-tricarboxylate in the system. 4-oxalomesaconate tautomerase (EC 5.3.2.8), encoded by WP_113622846.1.
- oxaloacetate + H+ => CO2 + pyruvate in the system. oxaloacetate beta-decarboxylase;oxaloacetate decarboxylase (EC 4.1.1.112), encoded by kdgA [WP_000800512.1].

phosphatidate metabolism, as a signaling molecule
- ATP + 1,2-Diacyl-sn-glycerol => ADP + 1-acyl-2-hexadecenoyl-sn-glycero-3-phosphate + H+ in the system. diacylglycerol kinase (EC 2.7.1.107), encoded by WP_044708338.1.
- 1,2-diacyl-sn-glycerol 3-pyrophosphate(3-) + H2O => 1-acyl-2-hexadecenoyl-sn-glycero-3-phosphate + H+ + phosphate in the system. diacylglycerol pyrophosphate phosphatase;diacylglycerol diphosphate phosphatase (EC 3.1.3.81), encoded by pgpB [WP_001256520.1].

guanosine deoxyribonucleotides de novo biosynthesis I
- GDP + Red-Thioredoxin => dGDP + Ox-Thioredoxin + H2O in the system. GDP reductase (EC 1.17.4.1), encoded by nrdB [WP_000332034.1].
- ATP + dGDP => ADP + dGTP in the system. dGDP kinase (EC 2.7.4.6), encoded by ndk [WP_000963839.1] or WP_025237462.1.

biotin biosynthesis from 8-amino-7-oxononanoate II
- ATP + CO2 + 7,8-diaminopelargonate => ADP + dethiobiotin + 3 H+ + phosphate in the system. dethiobiotin synthetase (EC 6.3.3.3), encoded by bioD [WP_000919219.1] or WP_044712285.1.
- dethiobiotin + 2 Reduced-2Fe-2S-Ferredoxins + 2 S-Adenosyl-L-methionine + S-sulfanyl-[sulfur acceptor] => biotin + 2 5'-deoxyadenosine + 2 L-methionine + 2 Oxidized-2Fe-2S-Ferredoxins + Unsulfurated-Sulfur-Acceptors in the system. biotin synthase (EC 2.8.1.6), encoded by WP_113622841.1.

alginate degradation
- 2-dehydro-3-deoxy-D-gluconate + ATP => 2-dehydro-3-deoxy-D-gluconate 6-phosphate + ADP + H+ in the system. 2-keto-3-deoxygluconate kinase;2-dehydro-3-deoxygluconokinase;2-keto-3-deoxy-gluconate kinase;2-dehydro-3-deoxy-D-gluconate kinase;2-dehydro-3-deoxygluconate kinase (EC 2.7.1.178, 2.7.1.45), encoded by WP_059215864.1.

L-glucose degradation
- 2-dehydro-3-deoxy-D-galactonate + ATP => ADP + 2-dehydro-3-deoxy-D-galactonate 6-phosphate + H+ in the system. 2-dehydro-3-deoxygalactonokinase (EC 2.7.1.178, 2.7.1.58), encoded by WP_059239504.1.
- 2-dehydro-3-deoxy-D-galactonate 6-phosphate <=> D-glyceraldehyde 3-phosphate + pyruvate in the system. 2-dehydro-3-deoxy-6-phosphogalactonate aldolase (EC 4.1.2.55, 4.1.2.21), encoded by PS053_RS14900 [WP_059229049.1].